One subsystem of lane122s000603_bin.2.s (franciscozorrilla/soil_auxo), a genome-scale metabolic model of an organism or community that the file does not name: 3 reactions and 1 gene.
The model file names no subsystems; reactions are grouped by the subsystem or pathway that their identifiers have in BiGG, VMH, KEGG or MetaCyc, so a group may be only a fragment of its pathway.

1. Adenylate kinase (d form)
   DAMP + DATP <-> 2 DADP  (cytosol)
   Genes: NODE_9_length_22665_cov_2_322693_13

2. Adenylate kinase
   CMP + CTP <-> 2 CDP  (cytosol)

3. Adenylate kinase
   CTP + DCMP <-> CDP + DCDP  (cytosol)

Subsystem: Nucleotides